Cardiolipin Biosynthesis CL(8:0/12:0/i-13:0/i-22:0) (SMP0305259)

Organism: Mus musculus
Category: Metabolite Pathway / Metabolic

Summary
Cardiolipin (CL) is an important component of the inner mitochondrial membrane where it constitutes about 20% of the total lipid composition. It is essential for the optimal function of numerous enzymes that are involved in mitochondrial energy metabolism (Wikipedia). Cardiolipin biosynthesis occurs mainly in the mitochondria, but there also exists an alternative synthesis route for CDP-diacylglycerol that takes place in the endoplasmic reticulum. This second route may supplement this pathway. All membrane-localized enzymes are coloured dark green in the image. First, dihydroxyacetone phosphate (or glycerone phosphate) from glycolysis is used by the cytosolic enzyme glycerol-3-phosphate dehydrogenase [NAD(+)] to synthesize sn-glycerol 3-phosphate. Second, the mitochondrial outer membrane enzyme glycerol-3-phosphate acyltransferase esterifies an acyl-group to the sn-1 position of sn-glycerol 3-phosphate to form 1-acyl-sn-glycerol 3-phosphate (lysophosphatidic acid or LPA). Third, the enzyme 1-acyl-sn-glycerol-3-phosphate acyltransferase converts LPA into phosphatidic acid (PA or 1,2-diacyl-sn-glycerol 3-phosphate) by esterifying an acyl-group to the sn-2 position of the glycerol backbone. PA is then transferred to the inner mitochondrial membrane to continue cardiolipin synthesis. Fourth, magnesium-dependent phosphatidate cytidylyltransferase catalyzes the conversion of PA into CDP-diacylglycerol. Fifth, CDP-diacylglycerol--glycerol-3-phosphate 3-phosphatidyltransferase synthesizes phosphatidylglycerophosphate (PGP). Sixth, phosphatidylglycerophosphatase and protein-tyrosine phosphatase dephosphorylates PGP to form phosphatidylglycerol (PG). Last, cardiolipin synthase catalyzes the synthesis of cardiolipin by transferring a phosphatidyl group from a second CDP-diacylglycerol to PG. It requires a divalent metal cation cofactor.

Reactions among these elements
1. Dihydroxyacetone phosphate + NADH => Glycerol 3-phosphate + NAD; catalyst: Glycerol-3-phosphate dehydrogenase [NAD(+)], cytoplasmic (Gpd1)
2. Octanoyl-CoA + Glycerol 3-phosphate => Coenzyme A + LysoPA(8:0/0:0); catalyst: Glycerol-3-phosphate acyltransferase (Gpam)
3. LysoPA(8:0/0:0) + Lauroyl-CoA => Coenzyme A + PA(8:0/12:0); catalyst: 1-Acyl-sn-glycerol-3-phosphate acyltransferase epsilon

Proteins
Glycerol-3-phosphate dehydrogenase [NAD(+)], cytoplasmic (Gpd1, P13707); Glycerol-3-phosphate dehydrogenase [NAD(+)], cytoplasmic (Gpd1, Q5DTS5); 1-Acyl-sn-glycerol-3-phosphate acyltransferase epsilon (Agpat5, Q9D1E8); 1-acyl-sn-glycerol-3-phosphate acyltransferase epsilon (Agpat5, Q8CGN6); Phosphatidate cytidylyltransferase 2 (Cds2, Q99L43); Phosphatidate cytidylyltransferase 2 (Cds2, Q6NSU1); CDP-diacylglycerol--glycerol-3-phosphate 3-phosphatidyltransferase, mitochondrial (Pgs1, Q8BHF7); CDP-diacylglycerol--glycerol-3-phosphate 3-phosphatidyltransferase, mitochondrial (Pgs1, Q8R4R7); Phosphatidylglycerophosphatase and protein-tyrosine phosphatase 1 (Ptpmt1, Q66GT5); Phosphatidylglycerophosphatase and protein-tyrosine phosphatase 1 (Ptpmt1, Q9D622); Glycerol-3-phosphate acyltransferase; Cardiolipin synthase

Genes in the diagram
Gpam, Crls1

Metabolites
CDP-DG(i-13:0/i-22:0); Coenzyme A; Cytidine monophosphate; Cytidine triphosphate; Dihydroxyacetone phosphate; Glycerol 3-phosphate; Hydrogen Ion; Lauroyl-CoA; LysoPA(8:0/0:0); NAD; NADH; Octanoyl-CoA; PA(8:0/12:0); PG(16:0/16:0); Phosphate; Pyrophosphate; Water

References
PMID 3027100, PMID 3755721, PMID 3015943, PMID 1721057, PMID 16682971, PMID 16141072